Genome-scale model of Yarrowia lipolytica W29 (yhong075-sketch/iyali26_gem): Model specific
Organism: Yarrowia lipolytica
16 reactions.

- 5.6e-05 14-demethyllanosterol + 0.000125 ergosta-5,7,22,24(28)-tetraen-3beta-ol + 1.5e-05 zymosterol + 9.6e-05 episterol + 0.000114 fecosterol + 3.2e-05 lanosterol + 0.0056 ergosterol + 0.000417 complex sphingolipid + 0.001583 1-phosphatidyl-1D-myo-inositol + 0.000812 ergosterol ester + 0.000206 fatty acid + 0.00039 phosphatidyl-L-serine + 0.00288 phosphatidylcholine + 0.000697 phosphatidylethanolamine + 0.000781 triglyceride → lipid in the cytoplasm. lipid pseudoreaction, no gene assigned. Closed in the default model.
- 0.00180976 H2O + 8.179e-06 L-glutamate + 1.52593e-06 L-methionine + 1.55645e-06 AMP + 1.09562e-07 dAMP + 1.55645e-06 GMP + 1.52593e-06 CMP + 1.08952e-05 L-alanine + 8.179e-06 L-glutamine + 0.00180976 ATP + 2.04475e-06 UMP + 5.24921e-06 L-aspartate + 9.91857e-06 L-glycine + 7.14137e-07 trehalose + 4.15054e-06 L-arginine + 5.24921e-06 L-asparagine + 7.75174e-06 L-serine + 1.30925e-06 L-cysteine + 7.41604e-08 dCMP + 7.41604e-08 dGMP + 1.09562e-07 dTMP + 1.58392e-05 glycogen + 2.2889e-06 L-histidine + 5.24921e-06 L-isoleucine + 3.93691e-06 L-proline + 6.01218e-06 L-threonine + 8.54523e-07 L-tryptophan + 7.62967e-06 L-leucine + 7.29396e-06 L-lysine + 3.47913e-06 L-phenylalanine + 2.74668e-08 riboflavin + 6.10373e-07 sulphate + 2.94505e-06 L-tyrosine + 7.8433e-06 L-valine + 3.47913e-05 (1-3)-beta-D-glucan + 2.50558e-05 mannan + 3.05187e-05 lipid → 0.00179145 H+_p+1 + 0.00180976 phosphate + 0.00180976 ADP + 3.05187e-05 biomass in the cytoplasm. yeast 5 biomass pseudoreaction, no gene assigned.
- 1.1348 (1-6)-beta-D-glucan [endosome] + 59.276 H2O [cytoplasm] + 0.046 AMP [cytoplasm] + 0.0036 dAMP [cytoplasm] + 0.046 GMP [cytoplasm] + 0.0447 CMP [cytoplasm] + 59.276 ATP [cytoplasm] + 0.0599 UMP [cytoplasm] + 0.4588 Ala-tRNA(Ala) [cytoplasm] + 0.0234 trehalose [cytoplasm] + 0.1607 Arg-tRNA(Arg) [cytoplasm] + 0.1017 Asn-tRNA(Asn) [cytoplasm] + 0.2975 Asp-tRNA(Asp) [cytoplasm] + 0.0066 Cys-tRNA(Cys) [cytoplasm] + 0.0024 dCMP [cytoplasm] + 0.0024 dGMP [cytoplasm] + 0.0036 dTMP [cytoplasm] + 0.5185 glycogen [cytoplasm] + 0.1054 Gln-tRNA(Gln) [cytoplasm] + 0.3018 Glu-tRNA(Glu) [cytoplasm] + 0.2904 Gly-tRNA(Gly) [cytoplasm] + 0.0663 His-tRNA(His) [cytoplasm] + 0.1927 Ile-tRNA(Ile) [cytoplasm] + 0.2964 Leu-tRNA(Leu) [cytoplasm] + 0.2862 Lys-tRNA(Lys) [cytoplasm] + 0.0507 Met-tRNA(Met) [cytoplasm] + 0.1339 Phe-tRNA(Phe) [cytoplasm] + 0.1647 Pro-tRNA(Pro) [cytoplasm] + 0.00099 riboflavin [cytoplasm] + 0.1854 Ser-tRNA(Ser) [cytoplasm] + 0.02 sulphate [cytoplasm] + 0.1914 Thr-tRNA(Thr) [cytoplasm] + 0.0284 Trp-tRNA(Trp) [cytoplasm] + 0.102 Tyr-tRNA(Tyr) [cytoplasm] + 0.2646 Val-tRNA(Val) [cytoplasm] + 1.1348 (1-3)-beta-D-glucan [cytoplasm] + 0.8079 mannan [cytoplasm] + lipid [cytoplasm] → 59.305 H+_p+1 [cytoplasm] + 58.7 phosphate [cytoplasm] + 59.276 ADP [cytoplasm] + 0.4588 tRNA(Ala) [cytoplasm] + 0.1607 tRNA(Arg) [cytoplasm] + 0.1017 tRNA(Asn) [cytoplasm] + 0.2975 tRNA(Asp) [cytoplasm] + 0.0066 tRNA(Cys) [cytoplasm] + 0.1054 tRNA(Gln) [cytoplasm] + 0.3018 tRNA(Glu) [cytoplasm] + 0.2904 tRNA(Gly) [cytoplasm] + 0.0663 tRNA(His) [cytoplasm] + 0.1927 tRNA(Ile) [cytoplasm] + 0.2964 tRNA(Leu) [cytoplasm] + 0.2862 tRNA(Lys) [cytoplasm] + 0.0507 tRNA(Met) [cytoplasm] + 0.1339 tRNA(Phe) [cytoplasm] + 0.1647 tRNA(Pro) [cytoplasm] + 0.1854 tRNA(Ser) [cytoplasm] + 0.1914 tRNA(Thr) [cytoplasm] + 0.0284 tRNA(Trp) [cytoplasm] + 0.102 tRNA(Tyr) [cytoplasm] + 0.2646 tRNA(Val) [cytoplasm] + biomass [cytoplasm]. yeast 6 biomass pseudoreaction, no gene assigned. Closed in the default model.
- 0.316 L-glutamate + 0.148 L-methionine + 0.388 L-alanine + 0.316 L-glutamine + 0.259 L-aspartate + 0.283 L-glycine + 0.229 L-arginine + 0.259 L-asparagine + 0.269 L-serine + 0.047 L-cysteine + 0.148 L-histidine + 0.21 L-isoleucine + 0.225 L-proline + 0.292 L-threonine + 0.047 L-tryptophan + 0.421 L-leucine + 0.334 L-lysine + 0.229 L-phenylalanine + 0.148 L-tyrosine + 0.292 L-valine → protein in the cytoplasm. Amino acid composition, no gene assigned.
- 86.7881 H2O + 0.0757 AMP + 0.0383 dAMP + 0.093 GMP + 0.0578 CMP + 86.7881 ATP + 0.0623 UMP + 0.0032 trehalose + 0.4068 chitin + 0.0377 dCMP + 0.0377 dGMP + 0.0383 dTMP + 0.4415 (1-3)-beta-D-glucan + 0.1104 mannan + protein + lipids → 86.7881 H+_p+1 + 86.7881 phosphate + 86.7881 ADP + biomass in the cytoplasm. xBIOMASS, no gene assigned.
- ATP + H2O → phosphate + ADP in the cytoplasm. Non-growth associated maintenance (NGAM), no gene assigned.
- 0.472255 oleoyl-CoA + 0.002751 lauroyl-CoA + 0.001834 myristoyl-CoA + 0.17423 palmitoyl-CoA + 0.038514 stearoyl-CoA + 0.182483 linoleoyl-CoA + 0.078933 palmitoleoyl-CoA ⇌ 0.951 acyl-CoA in the endosomal membrane. Acyl-CoAs pool, no gene assigned.
- 0.002751 lauroyl-CoA + 0.001834 myristoyl-CoA + 0.17423 palmitoyl-CoA + 0.038514 stearoyl-CoA + 0.472255 oleoyl-CoA + 0.182483 linoleoyl-CoA + 0.078933 palmitoleoyl-CoA ⇌ 0.951 acyl-CoA in the lipid particle. Acyl-CoAs pool, no gene assigned.
- 0.472255 oleoyl-CoA + 0.002751 lauroyl-CoA + 0.001834 myristoyl-CoA + 0.17423 palmitoyl-CoA + 0.038514 stearoyl-CoA + 0.182483 linoleoyl-CoA + 0.078933 palmitoleoyl-CoA ⇌ 0.951 acyl-CoA in the mitochondrial membrane. Acyl-CoAs pool, no gene assigned.
- 0.003 laurate + 0.002 myristate + 0.19 palmitate + 0.042 stearate + 0.515 oleate + 0.199 linoleate ⇌ 0.951 fatty acid in the endosomal membrane. Fatty acids pool, no gene assigned.
- 0.515 oleate + 0.19 palmitate + 0.042 stearate + 0.003 laurate + 0.002 myristate + 0.199 linoleate ⇌ 0.951 fatty acid in the endosome. Fatty acids pool, no gene assigned.
- 0.003 laurate + 0.002 myristate + 0.19 palmitate + 0.042 stearate + 0.515 oleate + 0.199 linoleate ⇌ 0.951 fatty acid in the lipid particle. Fatty acids pool, no gene assigned.
- 21.176 ergosterol [cytoplasm] + 0.1 ergosteryl palmitoleate [lipid particle] + 0.305 ergosteryl oleate [lipid particle] + 1.967 phosphatidyl-L-serine [endosomal membrane] + 12.51 triglyceride [lipid particle] + 3.152 fatty acid [lipid particle] + 3.6 1-phosphatidyl-1D-myo-inositol [endosomal membrane] + 0.842 cardiolipin [mitochondrial membrane] + 10.101 phosphatidylethanolamine [lipid particle] + 14.24 phosphatidylcholine [lipid particle] + 3.399 phosphatidate [lipid particle] → 1000 lipids [cytoplasm]. Lipids pool, no gene assigned.
- 0.003 laurate + 0.002 myristate + 0.19 palmitate + 0.042 stearate + 0.515 oleate + 0.199 linoleate ⇌ 0.951 fatty acid in the mitochondria. Fatty acids pool, no gene assigned.
- 0.19 palmitate + 0.042 stearate + 0.003 laurate + 0.002 myristate + 0.515 oleate + 0.199 linoleate ⇌ 0.951 fatty acid in the mitochondrial membrane. Fatty acids pool, no gene assigned.
Boundary reactions, cytoplasm, leaves the system: biomass.